AGORA2 Cutibacterium acnes PRP 38: Reactions with no subsystem
Organism: Cutibacterium acnes PRP 38
23 reactions and 55 genes.

1. ATP synthase (four protons for one ATP) (ATPS4), EC 3.6.3.14
   ADP [cytosol] + 4 proton [extracellular space] + hydrogenphosphate [cytosol] -> ATP [cytosol] + Water [cytosol] + 3 proton [cytosol]
   Genes: unknown gene and TICEST70_RS01890 and unknown gene and TICEST70_RS01895 and (TICEST70_RS01910 or WP_002516827.1) and TICEST70_RS01900 and unknown gene and TICEST70_RS01870 and TICEST70_RS01905

2. cytochrome-c oxidase (2 protons) (CYO1b), EC 1.9.3.1
   2 Ferrocytochrome C + 2 proton + 0.5 O2 -> 2 Ferricytochrome c + Water  (cytosol)
   Genes: TICEST70_RS0111270 or TICEST70_RS04320 or TICEST70_RS04265

3. cytochrome-c oxidase (H+/e- = 2) (CYOO3), EC 1.9.3.1
   2 Ferrocytochrome C [cytosol] + 6 proton [cytosol] + 0.5 O2 [cytosol] -> 2 Ferricytochrome c [cytosol] + Water [cytosol] + 4 proton [extracellular space]
   Genes: TICEST70_RS0111270 and TICEST70_RS04265 and unknown gene and TICEST70_RS04320

4. cytochrome oxidase bd (ubiquinol-8: 2 protons) (CYTBD), EC 1.10.3.14
   2 proton [cytosol] + 0.5 O2 [cytosol] + Ubiquinol-8 [cytosol] -> Water [cytosol] + 2 proton [extracellular space] + Ubiquinone-8 [cytosol]
   Genes: 1136877.3.911.peg or 1136877.3.912_17.peg

5. Fe2 NAD oxidoreductase (FE2DH)
   2 Fe2+ + proton + Nicotinamide adenine dinucleotide <-> 2 Fe3+ + Nicotinamide adenine dinucleotide - reduced  (cytosol)
   Genes: TICEST70_RS08590

6. bio1
   0.0079397 10-Formyltetrahydrofolate + 0.0079397 2-Demethylmenaquinone 8 + 0.0079397 5-Methyltetrahydrofolate + 0.0079397 acyl carrier protein + 0.0018061 Peptidoglycan polymer (n subunits) + 0.0079397 Adenosylcobalamin + 0.0018061 Anteisoheptadecanoyllipoteichoic acid (n=24), linked, unsubstituted + 0.0018061 Anteisoheptadecanoyllipoteichoic acid (n=24), linked, N-acetyl-D-glucosamine + 0.0018061 Anteisoheptadecanoyllipoteichoic acid (n=24), linked, D-alanine substituted + 0.0018061 Anteisoheptadecanoyllipoteichoic acid (n=24), linked, glucose substituted + 0.26756 L-alanine + 0.0079397 S-Adenosyl-L-methionine + 0.1934 L-arginine + 0.14833 L-asparagine + 0.14833 L-aspartate + 41.2914 ATP + 0.0079397 calcium(2+) + 0.0079397 Chloride + 0.0085871 cardiolipin (tetraoctadecanoyl, n-C18:0) + 0.0085871 cardiolipin (14-methyl-hexadecanoyl, anteiso-C17) + 0.0085871 cardiolipin (15-methyl-hexadecanoyl, iso-C17) + 0.0079397 Coenzyme A + 0.0079397 Co2+ + 0.026124 CTP + 0.0079397 Cu2+ + 0.056954 L-cysteine + 0.010694 dATP + 0.016176 dCTP + 0.016176 dGTP + DNA replication + 0.010694 dTTP + 0.0079397 Flavin adenine dinucleotide oxidized + 0.0079397 Fe2+ + 0.0079397 Fe3+ + 0.261 L-glutamine + 0.261 L-glutamate + 0.40933 Glycine + 0.0018061 glycerol teichoic acid (n=45), linked, unsubstituted + 0.0018061 glycerol teichoic acid (n=45), linked, D-ala substituted + 0.0018061 glycerol teichoic acid (n=45), linked, glucose substituted + 0.0079397 Reduced glutathione + 0.042403 GTP + 41.257 proton + 0.081948 L-histidine + 0.0018061 Isoheptadecanoyllipoteichoic acid (n=24), linked, unsubstituted + 0.0018061 Isoheptadecanoyllipoteichoic acid (n=24), linked, N-acetyl-D-glucosamine + 0.0018061 Isoheptadecanoyllipoteichoic acid (n=24), linked, D-alanine substituted + 0.0018061 Isoheptadecanoyllipoteichoic acid (n=24), linked, glucose substituted + 0.27043 L-isoleucine + 0.0079397 potassium + 0.34746 L-leucine + 0.3237 L-lysine + 0.1135 L-methionine + 0.0079397 magnesium + 0.0079397 Mn2+ + 0.0079397 Menaquinone 8 + 0.0079397 Nicotinamide adenine dinucleotide + 0.0079397 Nicotinamide adenine dinucleotide phosphate + 0.0085871 phosphatidylethanolamine (dioctadecanoyl, n-C18:0) + 0.0085871 Phosphatidylethanolamine (14-methyl-hexadecanoyl, anteiso-C17) + 0.0085871 Phosphatidylethanolamine (15-methyl-hexadecanoyl, iso-C17) + 0.0085871 Phosphatidylglycerol (dioctadecanoyl, n-C18:0) + 0.0085871 Phosphatidylglycerol (14-methyl-hexadecanoyl, anteiso-C17) + 0.0085871 Phosphatidylglycerol (15-methyl-hexadecanoyl, iso-C17) + 0.17619 L-phenylalanine + 0.0079397 Protoheme + 0.16103 L-proline + Protein biosynthesis + 0.0079397 Putrescine + 0.0079397 Pyridoxal 5-phosphate + 0.0079397 Ubiquinone-8 + 0.0079397 Riboflavin + RNA transcription + 0.21675 L-serine + 0.0079397 Siroheme + 0.0079397 sulfate + 0.0079397 Spermidine + 0.0018061 Stearoyllipoteichoic acid (n=24), linked, unsubstituted + 0.0018061 Stearoyllipoteichoic acid (n=24), linked, N-acetyl-D-glucosamine + 0.0018061 Stearoyllipoteichoic acid (n=24), linked, D-alanine substituted + 0.0018061 Stearoyllipoteichoic acid (n=24), linked, glucose substituted + 0.0018061 minor teichoic acid (acetylgalactosamine glucose phosphate, n=30) + 0.0079397 5,6,7,8-Tetrahydrofolate + 0.0079397 Thiamine diphosphate + 0.18684 L-threonine + 0.054496 L-tryptophan + 0.11104 L-tyrosine + 0.0018061 Undecaprenyl diphosphate + 0.001806 UDP-D-glucuronate + 0.028225 UTP + 0.30772 L-valine + 0.0079397 Zinc -> 0.0072242 Peptidoglycan polymer (n-1 subunits) + 41.257 ADP + 0.0079397 apoprotein + Produced biomass + 0.0079397 Cobinamide + 0.0079397 5,6-Dimethylbenzimidazole + 45.354 Water + 41.2491 hydrogenphosphate + 0.18489 Diphosphate  (cytosol)

7. flavin reductase (NAD) (FLVRx), EC 1.5.1.36, 1.5.1.41
   proton + Nicotinamide adenine dinucleotide - reduced + Riboflavin -> Nicotinamide adenine dinucleotide + Reduced riboflavin  (cytosol)
   Genes: TICEST70_RS10295

8. hydrogenase (ubiquinone-8: 2 protons) (HYD1), EC 1.12.99.6
   Hydrogen [cytosol] + 2 proton [cytosol] + Ubiquinone-8 [cytosol] -> 2 proton [extracellular space] + Ubiquinol-8 [cytosol]
   Genes: unknown genes and TICEST70_RS06710 and unknown gene

9. NADH dehydrogenase (ubiquinone-8 ) (NADH5), EC 1.6.5.3
   proton + Nicotinamide adenine dinucleotide - reduced + Ubiquinone-8 -> Nicotinamide adenine dinucleotide + Ubiquinol-8  (cytosol)
   Genes: WP_002523427.1 or WP_002516088.1 or TICEST70_RS06810 or WP_002522999.1 or WP_002523428.1 or WP_002522907.1

10. NADH dehydrogenase (ubiquinone-8 & 3.5 protons) (NADH6), EC 1.6.5.3
   4.5 proton [cytosol] + Nicotinamide adenine dinucleotide - reduced [cytosol] + Ubiquinone-8 [cytosol] -> 3.5 proton [extracellular space] + Nicotinamide adenine dinucleotide [cytosol] + Ubiquinol-8 [cytosol]
   Genes: (TICEST70_RS09490 or TICEST70_RS09615) and TICEST70_RS09525 and TICEST70_RS09500 and (TICEST70_RS09495 or TICEST70_RS06300) and TICEST70_RS09505 and TICEST70_RS09510 and (TICEST70_RS09520 or TICEST70_RS09620) and (TICEST70_RS09485 or TICEST70_RS09610) and TICEST70_RS09480 and TICEST70_RS09545 and TICEST70_RS09530 and TICEST70_RS09540 and TICEST70_RS09535 and TICEST70_RS09515

11. Nitrate reductase (Ubiquinol-8) (NO3R1), EC 1.7.99.4
   2 proton [cytosol] + Nitrate [cytosol] + Ubiquinol-8 [cytosol] -> Water [cytosol] + 2 proton [extracellular space] + Nitrite [cytosol] + Ubiquinone-8 [cytosol]
   Genes: 1136877.3.1241_3.peg or 1136877.3.1242_4.peg or 1136877.3.1243_2.peg or 1136877.3.1244_1.peg

12. sn-glycerol 3-phosphate:quinone oxidoreductase (SNG3PQOR)
   Glycerol 3-phosphate + Chinone <-> Dihydroxyacetone phosphate + Hydroquinone  (cytosol)
   Genes: WP_002516474.1 or WP_002522782.1

13. Cytochrome oxidase, proton pump (Menaquinol) (CYOmq), EC 1.10.3.12
   4 proton [cytosol] + Menaquinol 8 [cytosol] + 0.5 O2 [cytosol] -> Water [cytosol] + 4 proton [extracellular space] + Menaquinone 8 [cytosol]
   Genes: 1136877.3.1446_5.peg or 1136877.3.1447_6.peg or 1136877.3.1448_8.peg or 1136877.3.1460_7.peg

14. NADH dehydrogenase (menaquinone-8 & 0 protons) (NADH10), EC 1.6.5.3
   proton + Menaquinone 8 + Nicotinamide adenine dinucleotide - reduced -> Menaquinol 8 + Nicotinamide adenine dinucleotide  (cytosol)
   Genes: WP_002523427.1 or WP_002522907.1 or WP_002523428.1 or WP_002522999.1 or TICEST70_RS06810 or WP_002516088.1

15. cytochrome oxidase bd (menaquinol-8: 2 protons) (CYTBD2), EC 1.10.3.12
   2 proton [cytosol] + Menaquinol 8 [cytosol] + 0.5 O2 [cytosol] -> Water [cytosol] + 2 proton [extracellular space] + Menaquinone 8 [cytosol]
   Genes: 1136877.3.911.peg or 1136877.3.912_17.peg

16. Dimethyl sulfoxide reductase (Menaquinol 8) (DMSOR1), EC 1.8.5.3
   Dimethyl sulfoxide + Menaquinol 8 -> Dimethyl sulfide + Water + Menaquinone 8  (cytosol)
   Genes: TICEST70_RS05195 and TICEST70_RS05190 and TICEST70_RS05200

17. Dimethyl sulfoxide reductase (Menaquinol) (DMSORmq)
   Dimethyl sulfoxide [extracellular space] + Menaquinol 8 [cytosol] -> Dimethyl sulfide [extracellular space] + Water [extracellular space] + Menaquinone 8 [cytosol]
   Genes: 1136877.3.1249_18.peg or 1136877.3.1250_17.peg or 1136877.3.1251_13.peg

18. Nitrate reductase (Menaquinol-8) (NO3R2), EC 1.7.99.4
   2 proton [cytosol] + Menaquinol 8 [cytosol] + Nitrate [cytosol] -> Water [cytosol] + 2 proton [extracellular space] + Menaquinone 8 [cytosol] + Nitrite [cytosol]
   Genes: 1136877.3.1241_3.peg or 1136877.3.1242_4.peg or 1136877.3.1243_2.peg or 1136877.3.1244_1.peg

19. Trimethylamine N-oxide reductase (menaquinol 8) (TMAOR1), EC 1.6.6.9
   proton + Menaquinol 8 + Trimethylamine N-oxide -> Water + Menaquinone 8 + trimethylamine  (cytosol)
   Genes: TICEST70_RS05200 and TICEST70_RS05195 and TICEST70_RS05190

20. Dimethyl sulfoxide reductase (Demethylmenaquinol 8) (DMSOR2), EC 1.8.5.3
   2-Demethylmenaquinol 8 + Dimethyl sulfoxide -> 2-Demethylmenaquinone 8 + Dimethyl sulfide + Water  (cytosol)
   Genes: TICEST70_RS05195 and TICEST70_RS05190 and TICEST70_RS05200

21. NADH dehydrogenase (demethylmenaquinone-8 & 0 protons) (NADH9), EC 1.6.5.3
   2-Demethylmenaquinone 8 + proton + Nicotinamide adenine dinucleotide - reduced -> 2-Demethylmenaquinol 8 + Nicotinamide adenine dinucleotide  (cytosol)
   Genes: WP_002516088.1 or WP_002522999.1 or TICEST70_RS06810 or WP_002523428.1 or WP_002522907.1 or WP_002523427.1

22. Dimethyl sulfoxide reductase (2-demethylmenaquinone) (DMSORdmq)
   2-Demethylmenaquinol 8 [cytosol] + Dimethyl sulfoxide [extracellular space] -> 2-Demethylmenaquinone 8 [cytosol] + Dimethyl sulfide [extracellular space] + Water [extracellular space]
   Genes: 1136877.3.1249_18.peg or 1136877.3.1250_17.peg or 1136877.3.1251_13.peg

23. Trimethylamine N-oxide reductase (demethylmenaquinol 8) (TMAOR2), EC 1.6.6.9
   2-Demethylmenaquinol 8 + proton + Trimethylamine N-oxide -> 2-Demethylmenaquinone 8 + Water + trimethylamine  (cytosol)
   Genes: TICEST70_RS05190 and TICEST70_RS05195 and TICEST70_RS05200